Pathway: Sphingolipid metabolism - Mycolicibacterium smegmatis INHR2
KEGG pathway msh00600
Organism: Mycolicibacterium smegmatis INHR2 (Prokaryotes > Bacteria > Actinomycetota > Mycolicibacterium)
The steps and any description are KEGG's general ones. This genome's genes are matched to them by orthology.
Class: Metabolism > Lipid metabolism

Reactions:
- Digalactosylceramide => Galactosylceramide. Digalactosylceramide + H2O <=> Galactosylceramide + D-Galactose (R04019, EC 3.2.1.22). Catalysed by alpha-galactosidase: LI98_02545.
- alpha-D-Galactosyl-(1->4)-beta-D-galactosyl-(1->4)-beta-D-glucosyl-(1<->1)-ceramide => Lactosylceramide. alpha-D-Galactosyl-(1->4)-beta-D-galactosyl-(1->4)-beta-D-glucosyl-(1<->1)-ceramide + H2O <=> D-Galactose + Lactosylceramide (R03618, EC 3.2.1.22). Catalysed by alpha-galactosidase: LI98_02545.
